A KEGG organism pathway
Organism: Staphylococcus haemolyticus Sh29/312/L2 (Prokaryotes > Bacteria > Bacilli > Staphylococcus)
Genes are placed on KEGG's reference pathway by orthology. The organism may not use every step.

Reactions:
- 1D-myo-Inositol 3-phosphate => myo-Inositol. 1D-myo-Inositol 3-phosphate + H2O <=> myo-Inositol + Orthophosphate (R01187, EC 3.1.3.25). Catalysed by myo-inositol-1(or 4)-monophosphatase: ShL2_01716, suhB_1 (ShL2_00646), suhB_2 (ShL2_02436).
- Inositol 1-phosphate => myo-Inositol. Inositol 1-phosphate + H2O <=> myo-Inositol + Orthophosphate (R01185, EC 3.1.3.25). Catalysed by myo-inositol-1(or 4)-monophosphatase: ShL2_01716, suhB_1, suhB_2.
- Glycerone phosphate => D-Glyceraldehyde 3-phosphate. D-Glyceraldehyde 3-phosphate <=> Glycerone phosphate (R01015, EC 5.3.1.1). Catalysed by triosephosphate isomerase (TIM): tpi (ShL2_01964).
- myo-Inositol 4-phosphate => myo-Inositol. myo-Inositol 4-phosphate + H2O <=> myo-Inositol + Orthophosphate (R01186, EC 3.1.3.25). Catalysed by myo-inositol-1(or 4)-monophosphatase: ShL2_01716, suhB_1, suhB_2.

Name of this pathway: Inositol phosphate metabolism - Staphylococcus haemolyticus Sh29/312/L2
KEGG pathway shh00562
Class: Metabolism > Carbohydrate metabolism
